Transport, periplasmatic in Escherichia coli DEC12C (part 2 of 6)
Subsystem of AGORA2 Escherichia coli DEC12C, a genome-scale metabolic model of Escherichia coli DEC12C, version 2.01. It holds 1153 reactions.

- L-alanyl-L-aspartate [extracellular space] <=> L-alanyl-L-aspartate [periplasm]. L-alanyl-L-aspartate diffusion extracellular to periplasm, no gene assigned.
- L-alanyl-L-aspartate [periplasm] + ATP [cytosol] + H2O [cytosol] => ADP [cytosol] + L-alanyl-L-aspartate [cytosol] + H+ [cytosol] + phosphate [cytosol]. L-alanyl-L-aspartate transport via ABC system, periplasmatic, no gene assigned.
- L-alanyl-L-glutamine [extracellular space] <=> L-alanyl-L-glutamine [periplasm]. L-alanyl-L-glutamine diffusion extracellular to periplasm, no gene assigned.
- L-alanyl-L-glutamine [periplasm] + ATP [cytosol] + H2O [cytosol] => ADP [cytosol] + L-alanyl-L-glutamine [cytosol] + H+ [cytosol] + phosphate [cytosol]. L-alanyl-L-glutamine transport via ABC system, periplasmatic, no gene assigned.
- L-alanyl-L-glutamate [extracellular space] <=> L-alanyl-L-glutamate [periplasm]. L-alanyl-L-glutamate diffusion extracellular to periplasm, no gene assigned.
- L-alanyl-L-glutamate [periplasm] + ATP [cytosol] + H2O [cytosol] => ADP [cytosol] + L-alanyl-L-glutamate [cytosol] + H+ [cytosol] + phosphate [cytosol]. L-alanyl-L-glutamate transport via ABC system, periplasmatic, no gene assigned.
- L-alanylglycine [extracellular space] <=> L-alanylglycine [periplasm]. L-alanylglycine diffusion extracellular to periplasm, no gene assigned.
- L-alanylglycine [periplasm] + ATP [cytosol] + H2O [cytosol] => ADP [cytosol] + L-alanylglycine [cytosol] + H+ [cytosol] + phosphate [cytosol]. L-alanylglycine transport via ABC system, periplasmatic, no gene assigned.
- L-alanyl-L-histidine [extracellular space] <=> L-alanyl-L-histidine [periplasm]. L-alanyl-L-histidine diffusion extracellular to periplasm, no gene assigned.
- L-alanyl-L-histidine [periplasm] + ATP [cytosol] + H2O [cytosol] => ADP [cytosol] + L-alanyl-L-histidine [cytosol] + H+ [cytosol] + phosphate [cytosol]. L-alanyl-L-histidine transport via ABC system, periplasmatic, no gene assigned.
- L-alanyl-L-leucine [extracellular space] <=> L-alanyl-L-leucine [periplasm]. L-alanyl-L-leucine diffusion extracellular to periplasm, no gene assigned.
- L-alanyl-L-leucine [periplasm] + ATP [cytosol] + H2O [cytosol] => ADP [cytosol] + L-alanyl-L-leucine [cytosol] + H+ [cytosol] + phosphate [cytosol]. L-alanyl-L-leucine transport via ABC system, periplasmatic, no gene assigned.
- L-alanyl-L-threonine [extracellular space] <=> L-alanyl-L-threonine [periplasm]. L-alanyl-L-threonine diffusion extracellular to periplasm, no gene assigned.
- L-alanyl-L-threonine [periplasm] + ATP [cytosol] + H2O [cytosol] => ADP [cytosol] + L-alanyl-L-threonine [cytosol] + H+ [cytosol] + phosphate [cytosol]. L-alanyl-L-threonine transport via ABC system, periplasmatic, no gene assigned.
- D-alanine [extracellular space] <=> D-alanine [periplasm]. D-alanine diffusion extracellular to periplasm, no gene assigned.
- D-alanine [periplasm] + H+ [periplasm] <=> D-alanine [cytosol] + H+ [cytosol]. D-Alanine Transport via Proton Symport, periplasmatic, no gene assigned.
- L-alanine [extracellular space] <=> L-alanine [periplasm]. L-alanine diffusion extracellular to periplasm, no gene assigned.
- L-alanine [periplasm] <=> L-alanine [cytosol]. Transport of Alanine via Pat4, periplasmatic, no gene assigned.
- L-alanine [periplasm] + H+ [periplasm] => L-alanine [cytosol] + H+ [cytosol]. L-alanine transport in via proton symport, periplasmatic, no gene assigned.
- Allantoin [extracellular space] <=> Allantoin [periplasm]. Allantoin diffusion extracellular to periplasm, no gene assigned.
- Allantoin [periplasm] + H+ [periplasm] <=> Allantoin [cytosol] + H+ [cytosol]. Allatoin transport in via proton symport, periplasmatic, no gene assigned.
- 4-Hydroxyalprazolam Glucuronide [extracellular space] <=> 4-Hydroxyalprazolam Glucuronide [periplasm]. 4-Hydroxyalprazolam Glucuronide diffusion extracellular to periplasm, no gene assigned.
- 4-Hydroxyalprazolam Glucuronide [periplasm] + H+ [periplasm] => 4-Hydroxyalprazolam Glucuronide [cytosol] + H+ [cytosol]. Glucuronate transport in via proton symport 4-Hydroxyalprazolam Glucuronide, periplasmatic, no gene assigned.
- 4-Hydroxyalprazolam [cytosol] => 4-Hydroxyalprazolam [periplasm]. beta-glucuronidase reaction product export 4-Hydroxyalprazolam, periplasmatic, no gene assigned.
- 4-Hydroxyalprazolam [extracellular space] <=> 4-Hydroxyalprazolam [periplasm]. 4-Hydroxyalprazolam diffusion extracellular to periplasm, no gene assigned.
- Alpha-Hydroxyalprazolam Glucuronide [extracellular space] <=> Alpha-Hydroxyalprazolam Glucuronide [periplasm]. Alpha-Hydroxyalprazolam Glucuronide diffusion extracellular to periplasm, no gene assigned.
- Alpha-Hydroxyalprazolam Glucuronide [periplasm] + H+ [periplasm] => Alpha-Hydroxyalprazolam Glucuronide [cytosol] + H+ [cytosol]. Glucuronate transport in via proton symport Alpha-Hydroxyalprazolam Glucuronide, periplasmatic, no gene assigned.
- Alpha-Hydroxyalprazolam [cytosol] => Alpha-Hydroxyalprazolam [periplasm]. beta-glucuronidase reaction product export Alpha-Hydroxyalprazolam, periplasmatic, no gene assigned.
- Alpha-Hydroxyalprazolam [extracellular space] <=> Alpha-Hydroxyalprazolam [periplasm]. Alpha-Hydroxyalprazolam diffusion extracellular to periplasm, no gene assigned.
- Desmethylalfentanil Glucuronide (AM14 Glucuronide) [extracellular space] <=> Desmethylalfentanil Glucuronide (AM14 Glucuronide) [periplasm]. Desmethylalfentanil Glucuronide (AM14 Glucuronide) diffusion extracellular to periplasm, no gene assigned.
- Desmethylalfentanil Glucuronide (AM14 Glucuronide) [periplasm] + H+ [periplasm] => Desmethylalfentanil Glucuronide (AM14 Glucuronide) [cytosol] + H+ [cytosol]. Glucuronate transport in via proton symport Desmethylalfentanil Glucuronide (AM14 Glucuronide), periplasmatic, no gene assigned.
- Desmethylalfentanil (AM14) [cytosol] => Desmethylalfentanil (AM14) [periplasm]. beta-glucuronidase reaction product export Desmethylalfentanil (AM14), periplasmatic, no gene assigned.
- Desmethylalfentanil (AM14) [extracellular space] <=> Desmethylalfentanil (AM14) [periplasm]. Desmethylalfentanil (AM14) diffusion extracellular to periplasm, no gene assigned.
- AM1c (cyclosporine) [cytosol] => AM1c (cyclosporine) [periplasm]. beta-glucuronidase reaction product export AM1c (cyclosporine), periplasmatic, no gene assigned.
- AM1c (cyclosporine) [extracellular space] <=> AM1c (cyclosporine) [periplasm]. AM1c (cyclosporine) diffusion extracellular to periplasm, no gene assigned.
- AM1c-glucuronide (cyclosporine) [extracellular space] <=> AM1c-glucuronide (cyclosporine) [periplasm]. AM1c-glucuronide (cyclosporine) diffusion extracellular to periplasm, no gene assigned.
- AM1c-glucuronide (cyclosporine) [periplasm] + H+ [periplasm] => AM1c-glucuronide (cyclosporine) [cytosol] + H+ [cytosol]. Glucuronate transport in via proton symport AM1c-glucuronide (cyclosporine), periplasmatic, no gene assigned.
- N-(4-Hydroxyphenyl)Propanamide Glucuronide (AM5 Glucuronide) [extracellular space] <=> N-(4-Hydroxyphenyl)Propanamide Glucuronide (AM5 Glucuronide) [periplasm]. N-(4-Hydroxyphenyl)Propanamide Glucuronide (AM5 Glucuronide) diffusion extracellular to periplasm, no gene assigned.
- N-(4-Hydroxyphenyl)Propanamide Glucuronide (AM5 Glucuronide) [periplasm] + H+ [periplasm] => N-(4-Hydroxyphenyl)Propanamide Glucuronide (AM5 Glucuronide) [cytosol] + H+ [cytosol]. Glucuronate transport in via proton symport N-(4-Hydroxyphenyl)Propanamide Glucuronide (AM5 Glucuronide), periplasmatic, no gene assigned.
- N-(4-Hydroxyphenyl)Propanamide (AM5) [cytosol] => N-(4-Hydroxyphenyl)Propanamide (AM5) [periplasm]. beta-glucuronidase reaction product export N-(4-Hydroxyphenyl)Propanamide (AM5), periplasmatic, no gene assigned.
- N-(4-Hydroxyphenyl)Propanamide (AM5) [extracellular space] <=> N-(4-Hydroxyphenyl)Propanamide (AM5) [periplasm]. N-(4-Hydroxyphenyl)Propanamide (AM5) diffusion extracellular to periplasm, no gene assigned.
- Desmethylnoralfentanil Glucuronide (AM6 Glucuronide) [extracellular space] <=> Desmethylnoralfentanil Glucuronide (AM6 Glucuronide) [periplasm]. Desmethylnoralfentanil Glucuronide (AM6 Glucuronide) diffusion extracellular to periplasm, no gene assigned.
- Desmethylnoralfentanil Glucuronide (AM6 Glucuronide) [periplasm] + H+ [periplasm] => Desmethylnoralfentanil Glucuronide (AM6 Glucuronide) [cytosol] + H+ [cytosol]. Glucuronate transport in via proton symport Desmethylnoralfentanil Glucuronide (AM6 Glucuronide), periplasmatic, no gene assigned.
- Desmethylnoralfentanil (AM6) [cytosol] => Desmethylnoralfentanil (AM6) [periplasm]. beta-glucuronidase reaction product export Desmethylnoralfentanil (AM6), periplasmatic, no gene assigned.
- Desmethylnoralfentanil (AM6) [extracellular space] <=> Desmethylnoralfentanil (AM6) [periplasm]. Desmethylnoralfentanil (AM6) diffusion extracellular to periplasm, no gene assigned.
- Carboxylamiodarone Glucuronide (M19) [extracellular space] <=> Carboxylamiodarone Glucuronide (M19) [periplasm]. Carboxylamiodarone Glucuronide (M19) diffusion extracellular to periplasm, no gene assigned.
- Carboxylamiodarone Glucuronide (M19) [periplasm] + H+ [periplasm] => Carboxylamiodarone Glucuronide (M19) [cytosol] + H+ [cytosol]. Glucuronate transport in via proton symport Carboxylamiodarone Glucuronide (M19), periplasmatic, no gene assigned.
- Carboxylamiodarone (M12) [cytosol] => Carboxylamiodarone (M12) [periplasm]. beta-glucuronidase reaction product export Carboxylamiodarone (M12), periplasmatic, no gene assigned.
- Carboxylamiodarone (M12) [extracellular space] <=> Carboxylamiodarone (M12) [periplasm]. Carboxylamiodarone (M12) diffusion extracellular to periplasm, no gene assigned.
- Amiodarone Glucuronide (M16) [extracellular space] <=> Amiodarone Glucuronide (M16) [periplasm]. Amiodarone Glucuronide (M16) diffusion extracellular to periplasm, no gene assigned.
- Amiodarone Glucuronide (M16) [periplasm] + H+ [periplasm] => Amiodarone Glucuronide (M16) [cytosol] + H+ [cytosol]. Glucuronate transport in via proton symport Amiodarone Glucuronide (M16), periplasmatic, no gene assigned.
- Amiodarone [cytosol] => Amiodarone [periplasm]. beta-glucuronidase reaction product export Amiodarone, periplasmatic, no gene assigned.
- Amiodarone [extracellular space] <=> Amiodarone [periplasm]. Amiodarone diffusion extracellular to periplasm, no gene assigned.
- Amantadine M6 Glucuronide [extracellular space] <=> Amantadine M6 Glucuronide [periplasm]. Amantadine M6 Glucuronide diffusion extracellular to periplasm, no gene assigned.
- Amantadine M6 Glucuronide [periplasm] + H+ [periplasm] => Amantadine M6 Glucuronide [cytosol] + H+ [cytosol]. Glucuronate transport in via proton symport Amantadine M6 Glucuronide, periplasmatic, no gene assigned.
- Oxidation Product Of M3 M6 [cytosol] => Oxidation Product Of M3 M6 [periplasm]. beta-glucuronidase reaction product export Oxidation Product Of M3 M6, periplasmatic, no gene assigned.
- Oxidation Product Of M3 M6 [extracellular space] <=> Oxidation Product Of M3 M6 [periplasm]. Oxidation Product Of M3 M6 diffusion extracellular to periplasm, no gene assigned.
- 4-Aminobenzoylglycine Glucuronide [extracellular space] <=> 4-Aminobenzoylglycine Glucuronide [periplasm]. 4-Aminobenzoylglycine Glucuronide diffusion extracellular to periplasm, no gene assigned.
- 4-Aminobenzoylglycine Glucuronide [periplasm] + H+ [periplasm] => 4-Aminobenzoylglycine Glucuronide [cytosol] + H+ [cytosol]. Glucuronate transport in via proton symport 4-Aminobenzoylglycine Glucuronide, periplasmatic, no gene assigned.
- 4-Aminobenzoylglycine [cytosol] => 4-Aminobenzoylglycine [periplasm]. beta-glucuronidase reaction product export 4-Aminobenzoylglycine, periplasmatic, no gene assigned.
- 4-Aminobenzoylglycine [extracellular space] <=> 4-Aminobenzoylglycine [periplasm]. 4-Aminobenzoylglycine diffusion extracellular to periplasm, no gene assigned.
- 7-Amino Nitrozepam [extracellular space] <=> 7-Amino Nitrozepam [periplasm]. 7-Amino Nitrozepam diffusion extracellular to periplasm, no gene assigned.
- L-arabinose [extracellular space] <=> L-arabinose [periplasm]. L-arabinose diffusion extracellular to periplasm, no gene assigned.
- L-arabinose [periplasm] + ATP [cytosol] + H2O [cytosol] => ADP [cytosol] + L-arabinose [cytosol] + H+ [cytosol] + phosphate [cytosol]. L-arabinose transport via ABC system, periplasmatic (EC 3.6.3.17), no gene assigned.
- L-arabinose [periplasm] + H+ [periplasm] <=> L-arabinose [cytosol] + H+ [cytosol]. L-arabinose transport via proton symport, periplasmatic, no gene assigned.
- Arbutin [extracellular space] <=> Arbutin [periplasm]. Arbutin diffusion extracellular to periplasm, no gene assigned.
- Arbutin [periplasm] + Phosphoenolpyruvate [cytosol] => Arbutin 6-phosphate [cytosol] + Pyruvate [cytosol]. arbutin transport via PEP:Pyr PTS, periplasmatic, no gene assigned.
- L-arginine [extracellular space] <=> L-arginine [periplasm]. L-arginine diffusion extracellular to periplasm, no gene assigned.
- L-arginine [periplasm] + Ornithine [cytosol] <=> L-arginine [cytosol] + Ornithine [periplasm]. Y+Lat2 Utilized Transport, periplasmatic, no gene assigned.
- ATP [cytosol] + H2O [cytosol] + Ornithine [periplasm] => ADP [cytosol] + H+ [cytosol] + Ornithine [cytosol] + phosphate [cytosol]. ornithine transport via ABC system, periplasmatic (EC 3.6.3.21), no gene assigned.
- Ornithine [cytosol] + Putrescine [periplasm] <=> Ornithine [periplasm] + Putrescine [cytosol]. putrescine/ornithine antiporter, periplasmatic, no gene assigned.
- Ornithine [extracellular space] <=> Ornithine [periplasm]. Ornithine diffusion extracellular to periplasm, no gene assigned.
- Putrescine [cytosol] => Putrescine [periplasm]. putrescine excretion (cytosol to extracellular), periplasmatic, no gene assigned.
- ATP [cytosol] + H2O [cytosol] + Putrescine [periplasm] => ADP [cytosol] + H+ [cytosol] + phosphate [cytosol] + Putrescine [cytosol]. Putrescine-ABC transport, periplasmatic (EC 3.6.3.31), no gene assigned.
- H+ [periplasm] + Putrescine [periplasm] => H+ [cytosol] + Putrescine [cytosol]. putrescine transport in via proton symport, periplasmatic, no gene assigned.
- Putrescine [extracellular space] <=> Putrescine [periplasm]. Putrescine diffusion extracellular to periplasm, no gene assigned.
- L-asparagine [extracellular space] <=> L-asparagine [periplasm]. L-asparagine diffusion extracellular to periplasm, no gene assigned.
- L-asparagine [periplasm] + H+ [periplasm] <=> L-asparagine [cytosol] + H+ [cytosol]. L-asparagine reversible transport via proton symport, periplasmatic, no gene assigned.
- arsenite [extracellular space] <=> arsenite [periplasm]. arsenite diffusion extracellular to periplasm, no gene assigned.
- arsenite [periplasm] <=> arsenite [cytosol]. arsenite transport via diffusion, periplasmatic, no gene assigned.
- arsenate [extracellular space] <=> arsenate [periplasm]. arsenate diffusion extracellular to periplasm, no gene assigned.
- arsenate [periplasm] <=> arsenate [cytosol]. Arsenate transport via permease, periplasmatic, no gene assigned.
- L-aspartate [extracellular space] <=> L-aspartate [periplasm]. L-aspartate diffusion extracellular to periplasm, no gene assigned.
- L-aspartate [periplasm] + ATP [cytosol] + H2O [cytosol] => ADP [cytosol] + L-aspartate [cytosol] + H+ [cytosol] + phosphate [cytosol]. L-aspartate transport via ABC system, periplasmatic (EC 3.6.3.21), no gene assigned.
- L-aspartate [periplasm] + 2 H+ [periplasm] => L-aspartate [cytosol] + 2 H+ [cytosol]. Aspartate transport via proton symport (2 H) irreversible, periplasmatic, no gene assigned.
- L-aspartate [periplasm] + 3 H+ [periplasm] => L-aspartate [cytosol] + 3 H+ [cytosol]. L-asparate transport via proton symport (3 H), periplasmatic, no gene assigned.
- atorvastatin-acid [cytosol] => atorvastatin-acid [periplasm]. beta-glucuronidase reaction product export atorvastatin-acid, periplasmatic, no gene assigned.
- atorvastatin-acid [extracellular space] <=> atorvastatin-acid [periplasm]. atorvastatin-acid diffusion extracellular to periplasm, no gene assigned.
- atorvastatin-acyl-glucuronide / G2 [extracellular space] <=> atorvastatin-acyl-glucuronide / G2 [periplasm]. atorvastatin-acyl-glucuronide / G2 diffusion extracellular to periplasm, no gene assigned.
- atorvastatin-acyl-glucuronide / G2 [periplasm] + H+ [periplasm] => atorvastatin-acyl-glucuronide / G2 [cytosol] + H+ [cytosol]. Glucuronate transport in via proton symport atorvastatin-acyl-glucuronide / G2, periplasmatic, no gene assigned.
- atorvastatin-ether-glucuronide -G1 [extracellular space] <=> atorvastatin-ether-glucuronide -G1 [periplasm]. atorvastatin-ether-glucuronide -G1 diffusion extracellular to periplasm, no gene assigned.
- atorvastatin-ether-glucuronide -G1 [periplasm] + H+ [periplasm] => atorvastatin-ether-glucuronide -G1 [cytosol] + H+ [cytosol]. Glucuronate transport in via proton symport atorvastatin-ether-glucuronide -G1, periplasmatic, no gene assigned.
- atorvastatin-lactone-ether-glucuronide / G3 [extracellular space] <=> atorvastatin-lactone-ether-glucuronide / G3 [periplasm]. atorvastatin-lactone-ether-glucuronide / G3 diffusion extracellular to periplasm, no gene assigned.
- atorvastatin-lactone-ether-glucuronide / G3 [periplasm] + H+ [periplasm] => atorvastatin-lactone-ether-glucuronide / G3 [cytosol] + H+ [cytosol]. Glucuronate transport in via proton symport atorvastatin-lactone-ether-glucuronide / G3, periplasmatic, no gene assigned.
- atorvastatin-lactone [cytosol] => atorvastatin-lactone [periplasm]. beta-glucuronidase reaction product export atorvastatin-lactone, periplasmatic, no gene assigned.
- atorvastatin-lactone [extracellular space] <=> atorvastatin-lactone [periplasm]. atorvastatin-lactone diffusion extracellular to periplasm, no gene assigned.
- Bis-(P-Hydroxy-Phenyl)-Pyridyl-2-Methane Glucuronide [extracellular space] <=> Bis-(P-Hydroxy-Phenyl)-Pyridyl-2-Methane Glucuronide [periplasm]. Bis-(P-Hydroxy-Phenyl)-Pyridyl-2-Methane Glucuronide diffusion extracellular to periplasm, no gene assigned.
- Bis-(P-Hydroxy-Phenyl)-Pyridyl-2-Methane Glucuronide [periplasm] + H+ [periplasm] => Bis-(P-Hydroxy-Phenyl)-Pyridyl-2-Methane Glucuronide [cytosol] + H+ [cytosol]. Glucuronate transport in via proton symport Bis-(P-Hydroxy-Phenyl)-Pyridyl-2-Methane Glucuronide, periplasmatic, no gene assigned.
- (Bis-(P-Hydroxyphenyl)-Pyridyl-2-Methane [cytosol] => (Bis-(P-Hydroxyphenyl)-Pyridyl-2-Methane [periplasm]. beta-glucuronidase reaction product export (Bis-(P-Hydroxyphenyl)-Pyridyl-2-Methane, periplasmatic, no gene assigned.
- (Bis-(P-Hydroxyphenyl)-Pyridyl-2-Methane [extracellular space] <=> (Bis-(P-Hydroxyphenyl)-Pyridyl-2-Methane [periplasm]. (Bis-(P-Hydroxyphenyl)-Pyridyl-2-Methane diffusion extracellular to periplasm, no gene assigned.
- BILR 355 [cytosol] => BILR 355 [periplasm]. beta-glucuronidase reaction product export BILR 355, periplasmatic, no gene assigned.
- BILR 355 [extracellular space] <=> BILR 355 [periplasm]. BILR 355 diffusion extracellular to periplasm, no gene assigned.
- BILR M10 [extracellular space] <=> BILR M10 [periplasm]. BILR M10 diffusion extracellular to periplasm, no gene assigned.
- BILR M10 [periplasm] + H+ [periplasm] => BILR M10 [cytosol] + H+ [cytosol]. Glucuronate transport in via proton symport BILR M10, periplasmatic, no gene assigned.
- BILR M12 [extracellular space] <=> BILR M12 [periplasm]. BILR M12 diffusion extracellular to periplasm, no gene assigned.
- BILR M12 [periplasm] + H+ [periplasm] => BILR M12 [cytosol] + H+ [cytosol]. Glucuronate transport in via proton symport BILR M12, periplasmatic, no gene assigned.
- BILR M14 [cytosol] => BILR M14 [periplasm]. beta-glucuronidase reaction product export BILR M14, periplasmatic, no gene assigned.
- BILR M14 [extracellular space] <=> BILR M14 [periplasm]. BILR M14 diffusion extracellular to periplasm, no gene assigned.
- BILR M15 [extracellular space] <=> BILR M15 [periplasm]. BILR M15 diffusion extracellular to periplasm, no gene assigned.
- BILR M15 [periplasm] + H+ [periplasm] => BILR M15 [cytosol] + H+ [cytosol]. Glucuronate transport in via proton symport BILR M15, periplasmatic, no gene assigned.
- BILR M16 [extracellular space] <=> BILR M16 [periplasm]. BILR M16 diffusion extracellular to periplasm, no gene assigned.
- BILR M16 [periplasm] + H+ [periplasm] => BILR M16 [cytosol] + H+ [cytosol]. Glucuronate transport in via proton symport BILR M16, periplasmatic, no gene assigned.
- BILR M7 [cytosol] => BILR M7 [periplasm]. beta-glucuronidase reaction product export BILR M7, periplasmatic, no gene assigned.
- BILR M7 [extracellular space] <=> BILR M7 [periplasm]. BILR M7 diffusion extracellular to periplasm, no gene assigned.
- Bosentan Glucuronide [extracellular space] <=> Bosentan Glucuronide [periplasm]. Bosentan Glucuronide diffusion extracellular to periplasm, no gene assigned.
- Bosentan Glucuronide [periplasm] + H+ [periplasm] => Bosentan Glucuronide [cytosol] + H+ [cytosol]. Glucuronate transport in via proton symport Bosentan Glucuronide, periplasmatic, no gene assigned.
- Bosentan [cytosol] => Bosentan [periplasm]. beta-glucuronidase reaction product export Bosentan, periplasmatic, no gene assigned.
- Bosentan [extracellular space] <=> Bosentan [periplasm]. Bosentan diffusion extracellular to periplasm, no gene assigned.
- Biotin [extracellular space] <=> Biotin [periplasm]. Biotin diffusion extracellular to periplasm, no gene assigned.
- Biotin [periplasm] <=> Biotin [cytosol]. Biotin uptake via permease (reversible), periplasmatic, no gene assigned.
- butanesulfonate [extracellular space] <=> butanesulfonate [periplasm]. butanesulfonate diffusion extracellular to periplasm, no gene assigned.
- ATP [cytosol] + butanesulfonate [periplasm] + H2O [cytosol] => ADP [cytosol] + butanesulfonate [cytosol] + H+ [cytosol] + phosphate [cytosol]. butanesulfonate transport via ABC system, periplasmatic, no gene assigned.
- Benzamide [periplasm] + H+ [periplasm] <=> Benzamide [cytosol] + H+ [cytosol]. Benzamide transport via proton symport, periplasm, no gene assigned.
- Benzoic Acid Glucuronide [extracellular space] <=> Benzoic Acid Glucuronide [periplasm]. Benzoic Acid Glucuronide diffusion extracellular to periplasm, no gene assigned.
- Benzoic Acid Glucuronide [periplasm] + H+ [periplasm] => Benzoic Acid Glucuronide [cytosol] + H+ [cytosol]. Glucuronate transport in via proton symport Benzoic Acid Glucuronide, periplasmatic, no gene assigned.
- benzoate [cytosol] => benzoate [periplasm]. beta-glucuronidase reaction product export Benzoate, periplasmatic, no gene assigned.
- benzoate [extracellular space] <=> benzoate [periplasm]. benzoate diffusion extracellular to periplasm, no gene assigned.
- chenodeoxycholate [extracellular space] <=> chenodeoxycholate [periplasm]. chenodeoxycholate diffusion extracellular to periplasm, no gene assigned.
- chenodeoxycholate [periplasm] + H+ [periplasm] <=> chenodeoxycholate [cytosol] + H+ [cytosol]. Bile acid transport, chenodeoxycholate, periplasmatic, no gene assigned.
- calcium(2+) [extracellular space] <=> calcium(2+) [periplasm]. calcium(2+) diffusion extracellular to periplasm (EC 3.6.3.8), no gene assigned.
- calcium(2+) [periplasm] + H+ [cytosol] => calcium(2+) [cytosol] + H+ [periplasm]. Calcium transport via proton antiport, irreversible, periplasmatic, no gene assigned.
- S-carboxy ibuprofen glucuronide [extracellular space] <=> S-carboxy ibuprofen glucuronide [periplasm]. S-carboxy ibuprofen glucuronide diffusion extracellular to periplasm, no gene assigned.
- S-carboxy ibuprofen glucuronide [periplasm] + H+ [periplasm] => S-carboxy ibuprofen glucuronide [cytosol] + H+ [cytosol]. Glucuronate transport in via proton symport (in),S-carboxy ibuprofen glucuronide, periplasmatic, no gene assigned.
- S-carboxy ibuprofen [cytosol] => S-carboxy ibuprofen [periplasm]. beta-glucuronidase reaction product export,S-carboxy ibuprofen, periplasmatic, no gene assigned.
- S-carboxy ibuprofen [extracellular space] <=> S-carboxy ibuprofen [periplasm]. S-carboxy ibuprofen diffusion extracellular to periplasm, no gene assigned.
- Cob(I)alamin [extracellular space] <=> Cob(I)alamin [periplasm]. Cob(I)alamin diffusion extracellular to periplasm, no gene assigned.
- ATP [cytosol] + Cob(I)alamin [periplasm] + H2O [cytosol] => ADP [cytosol] + Cob(I)alamin [cytosol] + H+ [cytosol] + phosphate [cytosol]. Cob(1)alamin transport via ABC system, periplasmatic (EC 3.6.3.33), no gene assigned.
- Cob(I)alamin [cytosol] => Cob(I)alamin [periplasm]. Cobalamin secretion, periplasmatic, no gene assigned.
- Cob(II)alamin [extracellular space] <=> Cob(II)alamin [periplasm]. Cob(II)alamin diffusion extracellular to periplasm, no gene assigned.
- ATP [cytosol] + Cob(II)alamin [periplasm] + H2O [cytosol] => ADP [cytosol] + Cob(II)alamin [cytosol] + H+ [cytosol] + phosphate [cytosol]. Cob(II)alamin transport via ABC system, periplasmatic, no gene assigned.
- Carbamazepine Glucuronide [extracellular space] <=> Carbamazepine Glucuronide [periplasm]. Carbamazepine Glucuronide diffusion extracellular to periplasm, no gene assigned.
- Carbamazepine Glucuronide [periplasm] + H+ [periplasm] => Carbamazepine Glucuronide [cytosol] + H+ [cytosol]. Glucuronate transport in via proton symport Carbamazepine Glucuronide, periplasmatic, no gene assigned.
- Carbamazepine [cytosol] => Carbamazepine [periplasm]. beta-glucuronidase reaction product export Carbamazepine, periplasmatic, no gene assigned.
- Carbamazepine [extracellular space] <=> Carbamazepine [periplasm]. Carbamazepine diffusion extracellular to periplasm, no gene assigned.
- ATP [cytosol] + Cadmium [cytosol] + H2O [cytosol] => ADP [cytosol] + Cadmium [periplasm] + H+ [cytosol] + phosphate [cytosol]. cadmium transport out via ABC system, periplasmatic, no gene assigned.
- Cadmium [extracellular space] <=> Cadmium [periplasm]. Cadmium diffusion extracellular to periplasm, no gene assigned.
- CD6168 Glucuronide [extracellular space] <=> CD6168 Glucuronide [periplasm]. CD6168 Glucuronide diffusion extracellular to periplasm, no gene assigned.
- CD6168 Glucuronide [periplasm] + H+ [periplasm] => CD6168 Glucuronide [cytosol] + H+ [cytosol]. Glucuronate transport in via proton symport CD6168 Glucuronide, periplasmatic, no gene assigned.
- CD6168 [cytosol] => CD6168 [periplasm]. beta-glucuronidase reaction product export CD6168, periplasmatic, no gene assigned.
- CD6168 [extracellular space] <=> CD6168 [periplasm]. CD6168 diffusion extracellular to periplasm, no gene assigned.
- cellobiose [extracellular space] <=> cellobiose [periplasm]. cellobiose diffusion extracellular to periplasm, no gene assigned.
- cellobiose [periplasm] + Phosphoenolpyruvate [cytosol] => 6-Phospho-beta-D-glucosyl-(1,4)-D-glucose [cytosol] + Pyruvate [cytosol]. cellobiose transport via PEPPyr PTS, periplasmatic, no gene assigned.
- L-cysteinylglycine [extracellular space] <=> L-cysteinylglycine [periplasm]. L-cysteinylglycine diffusion extracellular to periplasm, no gene assigned.
- ATP [cytosol] + L-cysteinylglycine [periplasm] + H2O [cytosol] => ADP [cytosol] + L-cysteinylglycine [cytosol] + H+ [cytosol] + phosphate [cytosol]. L-cysteinylglycine transport via ABC system, periplasmatic, no gene assigned.
- Chloramphenicol 3-Glucuronide [extracellular space] <=> Chloramphenicol 3-Glucuronide [periplasm]. Chloramphenicol 3-Glucuronide diffusion extracellular to periplasm, no gene assigned.
- Chloramphenicol 3-Glucuronide [periplasm] + H+ [periplasm] => Chloramphenicol 3-Glucuronide [cytosol] + H+ [cytosol]. Glucuronate transport in via proton symport Chloramphenicol 3-Glucuronide, periplasmatic, no gene assigned.
- Chloramphenicol [cytosol] => Chloramphenicol [periplasm]. beta-glucuronidase reaction product export Chloramphenicol, periplasmatic, no gene assigned.
- Chloramphenicol [extracellular space] <=> Chloramphenicol [periplasm]. Chloramphenicol diffusion extracellular to periplasm, no gene assigned.
- Cholate [extracellular space] <=> Cholate [periplasm]. Cholate diffusion extracellular to periplasm, no gene assigned.
- Cholate [periplasm] + H+ [periplasm] <=> Cholate [cytosol] + H+ [cytosol]. Bile acid transport, cholate, periplasmatic, no gene assigned.
- Choline [extracellular space] <=> Choline [periplasm]. Choline diffusion extracellular to periplasm, no gene assigned.
- Choline [periplasm] + H+ [periplasm] <=> Choline [cytosol] + H+ [cytosol]. choline transport via proton symport, reversible, periplasmatic, no gene assigned.
- Citrate [extracellular space] <=> Citrate [periplasm]. Citrate diffusion extracellular to periplasm, no gene assigned.
- Citrate [periplasm] + Succinate [cytosol] <=> Citrate [cytosol] + Succinate [periplasm]. Citrate transport via succinate antiport, periplasmatic, no gene assigned.
- 2 H+ [periplasm] + Succinate [periplasm] => 2 H+ [cytosol] + Succinate [cytosol]. succinate transport via proton symport (2 H), periplasmatic, no gene assigned.
- Succinate [cytosol] <=> Succinate [periplasm]. Succinate transport via diffusion, periplasmatic, no gene assigned.
- 3 H+ [periplasm] + Succinate [periplasm] => 3 H+ [cytosol] + Succinate [cytosol]. Succintate transport via proton symport (3 H), periplasmatic, no gene assigned.
- Succinate [extracellular space] <=> Succinate [periplasm]. Succinate diffusion extracellular to periplasm, no gene assigned.
- ATP [cytosol] + 2 Citrate [periplasm] + Fe3+ [periplasm] + H2O [cytosol] => ADP [cytosol] + 2 Citrate [cytosol] + Fe3+ [cytosol] + H+ [cytosol] + phosphate [cytosol]. iron (III) dicitrate transport via ABC system, periplasmatic, no gene assigned.
- Carboxycelecoxib Glucuronide [extracellular space] <=> Carboxycelecoxib Glucuronide [periplasm]. Carboxycelecoxib Glucuronide diffusion extracellular to periplasm, no gene assigned.
- Carboxycelecoxib Glucuronide [periplasm] + H+ [periplasm] => Carboxycelecoxib Glucuronide [cytosol] + H+ [cytosol]. Glucuronate transport in via proton symport Carboxycelecoxib Glucuronide, periplasmatic, no gene assigned.
- Carboxycelecoxib [cytosol] => Carboxycelecoxib [periplasm]. beta-glucuronidase reaction product export Carboxycelecoxib, periplasmatic, no gene assigned.
- Carboxycelecoxib [extracellular space] <=> Carboxycelecoxib [periplasm]. Carboxycelecoxib diffusion extracellular to periplasm, no gene assigned.
- Celecoxib Glucuronide [extracellular space] <=> Celecoxib Glucuronide [periplasm]. Celecoxib Glucuronide diffusion extracellular to periplasm, no gene assigned.
- Celecoxib Glucuronide [periplasm] + H+ [periplasm] => Celecoxib Glucuronide [cytosol] + H+ [cytosol]. Glucuronate transport in via proton symport Celecoxib Glucuronide, periplasmatic, no gene assigned.
- Celecoxib [cytosol] => Celecoxib [periplasm]. beta-glucuronidase reaction product export Celecoxib, periplasmatic, no gene assigned.
- Celecoxib [extracellular space] <=> Celecoxib [periplasm]. Celecoxib diffusion extracellular to periplasm, no gene assigned.
- Clopidogrel Carboxylic Acid [cytosol] => Clopidogrel Carboxylic Acid [periplasm]. beta-glucuronidase reaction product export Clopidogrel Carboxylic Acid, periplasmatic, no gene assigned.
- Clopidogrel Carboxylic Acid [extracellular space] <=> Clopidogrel Carboxylic Acid [periplasm]. Clopidogrel Carboxylic Acid diffusion extracellular to periplasm, no gene assigned.
- Clopidogrel Acyl-Beta-D-Glucuronide [extracellular space] <=> Clopidogrel Acyl-Beta-D-Glucuronide [periplasm]. Clopidogrel Acyl-Beta-D-Glucuronide diffusion extracellular to periplasm, no gene assigned.
- Clopidogrel Acyl-Beta-D-Glucuronide [periplasm] + H+ [periplasm] => Clopidogrel Acyl-Beta-D-Glucuronide [cytosol] + H+ [cytosol]. Glucuronate transport in via proton symport Clopidogrel Acyl-Beta-D-Glucuronide, periplasmatic, no gene assigned.
- Chloride [extracellular space] <=> Chloride [periplasm]. Chloride diffusion extracellular to periplasm, no gene assigned.
- Chloride [periplasm] <=> Chloride [cytosol]. Major Facilitator(MFS) TCDB:2.A.1.14.6, periplasmatic, no gene assigned.
- CO2 [extracellular space] <=> CO2 [periplasm]. carbon dioxide diffusion extracellular to periplasm, no gene assigned.
- CO2 [periplasm] <=> CO2 [cytosol]. CO2 Transporter via Diffusion, periplasmatic, no gene assigned.
- Co2+ [extracellular space] <=> Co2+ [periplasm]. Co2+ diffusion extracellular to periplasm, no gene assigned.
- Co2+ [cytosol] <=> Co2+ [periplasm]. cobalt transport in/out via permease (no H+), periplasmatic, no gene assigned.
- L-Carnitine [extracellular space] <=> L-Carnitine [periplasm]. L-Carnitine diffusion extracellular to periplasm, no gene assigned.
- L-Carnitine [periplasm] + gamma-butyrobetaine [cytosol] <=> L-Carnitine [cytosol] + gamma-butyrobetaine [periplasm]. Carnitine/butyrobetaine antiporter, periplasmatic, no gene assigned.
- gamma-butyrobetaine [extracellular space] <=> gamma-butyrobetaine [periplasm]. gamma-butyrobetaine diffusion extracellular to periplasm, no gene assigned.
- cerivastatin-M1 [cytosol] => cerivastatin-M1 [periplasm]. beta-glucuronidase reaction product export cerivastatin-M1, periplasmatic, no gene assigned.
- cerivastatin-M1 [extracellular space] <=> cerivastatin-M1 [periplasm]. cerivastatin-M1 diffusion extracellular to periplasm, no gene assigned.
- cerivastatin-M23 [cytosol] => cerivastatin-M23 [periplasm]. beta-glucuronidase reaction product export cerivastatin-M23, periplasmatic, no gene assigned.
- cerivastatin-M23 [extracellular space] <=> cerivastatin-M23 [periplasm]. cerivastatin-M23 diffusion extracellular to periplasm, no gene assigned.
- cytosine [extracellular space] <=> cytosine [periplasm]. cytosine diffusion extracellular to periplasm, no gene assigned.
- cytosine [periplasm] + H+ [periplasm] => cytosine [cytosol] + H+ [cytosol]. cytosine transport in via proton symport, periplasmatic, no gene assigned.
- crotonobetaine [extracellular space] <=> crotonobetaine [periplasm]. crotonobetaine diffusion extracellular to periplasm, no gene assigned.
- crotonobetaine [cytosol] => crotonobetaine [periplasm]. Crotonobetaine transport, periplasmatic, no gene assigned.